One subsystem of Bacillus_SEED_model (itsamit/GCM), a genome-scale metabolic model of Niallia circulans: 3 reactions and 6 genes.
The model file names no subsystems; reactions are grouped by the subsystem or pathway that their identifiers have in BiGG, VMH, KEGG or MetaCyc, so a group may be only a fragment of its pathway.

- Sedoheptulose ⇌ Glycerone-phosphate + D-Erythrose4-phosphate in the cytosol_0. Sedoheptulose 1,7-bisphosphate D-glyceraldehyde-3-phosphate-lyase (EC 4.1.2.-, 4.1.2.13), encoded by fig|6666666.1052199.peg.3708 or fig|6666666.1052199.peg.1729.
- D-fructose-6-phosphate + Glyceraldehyde3-phosphate ⇌ D-Xylulose5-phosphate + D-Erythrose4-phosphate in the cytosol_0. D Fructose 6 phosphate D glyceraldehyde 3 phosphate glycolaldehyde transferase (EC 2.2.1.1), encoded by fig|6666666.1052199.peg.893 or fig|6666666.1052199.peg.4449 or fig|6666666.1052199.peg.4460.
- H2O + Sedoheptulose → Phosphate + Sedoheptulose7-phosphate in the cytosol_0. Sedoheptulose 1,7-bisphosphate 1-phosphohydrolase (EC 3.1.3.11, 3.1.3.37), encoded by fig|6666666.1052199.peg.4837.

Genes: fig|6666666.1052199.peg.3708, fig|6666666.1052199.peg.1729, fig|6666666.1052199.peg.4837, fig|6666666.1052199.peg.893, fig|6666666.1052199.peg.4449, fig|6666666.1052199.peg.4460

Subsystem: Carbon fixation in photosynthetic organisms